Folate biosynthesis in Listeria monocytogenes serotype 4a (strain M7)
Subsystem of Path2Models BMID000000142325, a genome-scale metabolic model of Listeria monocytogenes serotype 4a (strain M7). It holds 21 reactions and 11 genes.
The model assigns no subsystems; reactions are grouped by the KEGG pathway of their KEGG reaction, so a group may be only a fragment of its pathway. Arrows are two-way because the pipeline did not curate directions.

- H(+) + NADH(2-) + folate <=> dihydrofolate(2-) + NAD(+) in the intracellular. dihydrofolate:NAD+ oxidoreductase (EC 1.5.1.3), encoded by LMM7_1967.
- H(+) + NADH(2-) + dihydrofolate(2-) <=> (6S)-5,6,7,8-tetrahydrofolate + NAD(+) in the intracellular. 5,6,7,8-tetrahydrofolate:NAD+ oxidoreductase (EC 1.5.1.3), encoded by LMM7_1967.
- 2 H(+) + 2 NADH(2-) + folate <=> (6S)-5,6,7,8-tetrahydrofolate + 2 NAD(+) in the intracellular. 5,6,7,8-tetrahydrofolate:NAD+ oxidoreductase (EC 1.5.1.3), encoded by LMM7_1967.
- H(+) + dihydrofolate(2-) + NADPH <=> NADP(+) + (6S)-5,6,7,8-tetrahydrofolate in the intracellular. 5,6,7,8-tetrahydrofolate:NADP+ oxidoreductase (EC 1.5.1.3), encoded by LMM7_1967.
- H(+) + NADPH + folate <=> dihydrofolate(2-) + NADP(+) in the intracellular. dihydrofolate:NADP+ oxidoreductase (EC 1.5.1.3), encoded by LMM7_1967.
- H(+) + dihydrofolate(2-) + ADP + phosphate <=> ATP + L-glutamate + 7,8-dihydropteroate in the intracellular. 7,8-dihydropteroate:L-glutamate ligase (ADP-forming) (EC 6.3.2.12, 6.3.2.17), encoded by LMM7_1637.
- 2-Amino-4-hydroxy-6-hydroxymethyl-7,8-dihydropteridine diphosphate + 4-aminobenzoate <=> diphosphate(3-) + 7,8-dihydropteroate in the intracellular. 2-amino-4-hydroxy-6-hydroxymethyl-7,8-dihydropteridine-diphosphate:4-aminobenzoate 2-amino-4-hydroxydihydropteridine-6-methenyltransferase (EC 2.5.1.15), encoded by LMM7_0246.
- H2O + 7,8-dihydropteroate <=> 4-aminobenzoate + 2-amino-6-(hydroxymethyl)-7,8-dihydropteridin-4-ol in the intracellular. 2-amino-4-hydroxy-6-hydroxymethyl-7,8-dihydropteridine:4-aminobenzoate 2-amino-4-hydroxydihydropteridine-6-methenyltransferase (EC 2.5.1.15), encoded by LMM7_0246.
- H(+) + 2-Amino-4-hydroxy-6-hydroxymethyl-7,8-dihydropteridine diphosphate + AMP <=> ATP + 2-amino-6-(hydroxymethyl)-7,8-dihydropteridin-4-ol in the intracellular. ATP:2-amino-4-hydroxy-6-hydroxymethyl-7,8-dihydropteridine 6'-pyrophosphotransferase (EC 2.7.6.3), encoded by LMM7_0248.
- 7,8-dihydroneopterin <=> glycolaldehyde + 2-amino-6-(hydroxymethyl)-7,8-dihydropteridin-4-ol in the intracellular. 2-amino-4-hydroxy-6-(D-erythro-1,2,3-trihydroxypropyl)-7,8-dihydropteridine glycolaldehyde-lyase (EC 4.1.2.25), encoded by LMM7_0247.
- H(+) + pyruvate + 4-aminobenzoate <=> 4-amino-4-deoxychorismate(1-) in the intracellular. 4-amino-4-deoxychorismate pyruvate-lyase (EC 4.1.3.38), encoded by LMM7_2861.
- chorismate(2-) + L-glutamine zwitterion <=> 4-amino-4-deoxychorismate(1-) + L-glutamate in the intracellular. chorismate:L-glutamine aminotransferase (EC 2.6.1.85), encoded by LMM7_2861.
- Tetrahydrofolyl-[Glu](n) + ATP + L-glutamate <=> Tetrahydrofolyl-[Glu](n) + ADP + phosphate in the intracellular. Tetrahydrofolyl-[Glu](n):L-glutamate gamma-ligase (ADP-forming) (EC 6.3.2.17), encoded by LMM7_1637.
- ATP + (6S)-5,6,7,8-tetrahydrofolate + L-glutamate <=> a tetrahydrofolate-glutamate + ADP + phosphate in the intracellular. Tetrahydrofolate:L-glutamate gamma-ligase (ADP-forming) (EC 6.3.2.17), encoded by LMM7_1637.
- H2O + GTP <=> diphosphate(3-) + cyclic pyranopterin monophosphate hydrate in the intracellular. GTP 8,9-lyase (cyclic pyranopterin monophosphate-forming) (EC 4.1.99.18), encoded by LMM7_1076 or LMM7_1077.
- cyclic pyranopterin monophosphate hydrate + 2 a sulfur acceptor <=> Molybdopterin in the intracellular. R09395, encoded by LMM7_1074 or LMM7_1075.
- 2 H(+) + 2 NADPH + folate <=> 2 NADP(+) + (6S)-5,6,7,8-tetrahydrofolate in the intracellular. 5,6,7,8-tetrahydrofolate:NADP+ oxidoreductase (EC 1.5.1.3), encoded by LMM7_1967.
- H(+) + H2O + 7,8-dihydroneopterin 3'-triphosphate(4-) <=> 2,5-Diamino-6-(5'-triphosphoryl-3',4'-trihydroxy-2'-oxopentyl)- amino-4-oxopyrimidine in the intracellular. 2-Amino-4-hydroxy-6-(erythro-1,2,3-trihydroxypropyl) dihydropteridine triphosphate hydrolase (EC 3.5.4.16), encoded by LMM7_2026.
- H(+) + triaminopyrimidine triphosphate <=> 2,5-Diamino-6-(5'-triphosphoryl-3',4'-trihydroxy-2'-oxopentyl)- amino-4-oxopyrimidine in the intracellular. 2,5-Diaminopyrimidine nucleoside triphosphate mutase (EC 3.5.4.16), encoded by LMM7_2026.
- H(+) + H2O + GTP <=> Formamidopyrimidine nucleoside triphosphate in the intracellular. GTP 8,9-hydrolase (EC 3.5.4.16), encoded by LMM7_2026.
- H2O + Formamidopyrimidine nucleoside triphosphate <=> 2 H(+) + formate + triaminopyrimidine triphosphate in the intracellular. formamidopyrimidine nucleoside triphosphate amidohydrolase (EC 3.5.4.16), encoded by LMM7_2026.

Genes: LMM7_1967, LMM7_2861, LMM7_1637, LMM7_0246, LMM7_0248, LMM7_0247, LMM7_2026, LMM7_1076, LMM7_1077, LMM7_1074, LMM7_1075